Cysteine degradation I in Homo sapiens
Subsystem of S1SBMLmodel (Benjamin-Reyes-S/MitoCore-curation-workflow), a genome-scale metabolic model of Homo sapiens. It holds 3 reactions and 5 genes.

- Oxygen + L-Cysteine -> 2 H + 3-Sulfino-L-alanine in the cytosol. CYSO L-Cysteine + Oxygen --> 3-Sulfino-L-alanine (EC 1.13.11.20), encoded by CDO1 or CTH.
- H + 2-Oxoglutarate + 3-Sulfino-L-alanine <-> L-Glutamate + 3-Sulfinylpyruvate in the cytosol. 3SALATAi 3-Sulfino-L-alanine + 2-Oxoglutarate --> 3-Sulfinylpyruvate + L-Glutamate (EC 2.6.1.1), encoded by GOT1 or GOT2.
- H2O + 3-Sulfinylpyruvate <-> H + Pyruvate + Sulfite in the cytosol. 3SPYRSP 3-Sulfinylpyruvate + H2O --> Sulfite + Pyruvate (EC 3.13.1), encoded by ALG10.

Genes: CDO1, CTH, GOT1, GOT2, ALG10